One subsystem of KEGG-3 (Salb-GEM), a genome-scale metabolic model of Streptomyces albus J1074: 9 reactions and 13 genes.

- NADH + Oxygen + H+ + Salicylate <-> H2O + NAD+ + CO2 + Catechol in the system. salicylate,NADH:oxygen oxidoreductase (1-hydroxylating, decarboxylating) (EC 1.14.13.1), encoded by WP_003951749.1. Included by getKEGGModelFromOrganism (using HMMs)
- H2O + NAD+ + 2-Carboxybenzaldehyde <-> NADH + H+ + Phthalate in the system. 2-formylbenzoate:NAD+ oxidoreductase (EC 1.2.1.78), encoded by WP_003948365.1 or WP_003951158.1 or WP_008410488.1 or WP_003951987.1. Included by getKEGGModelFromOrganism (using HMMs)
- NADH + Oxygen + H+ + Phthalate <-> NAD+ + cis-4,5-Dihydroxycyclohexa-1(6),2-diene-1,2-dicarboxylate in the system. phthalate,NADH:oxygen oxidoreductase (4,5-hydroxylating) (EC 1.14.12.7), encoded by WP_015506781.1 or WP_003947724.1. Included by getKEGGModelFromOrganism (using HMMs)
- NADH + Oxygen + H+ + Phthalate <-> NAD+ + Phthalate 3,4-cis-dihydrodiol in the system. R09227 (EC 1.14.12.-), encoded by WP_003947900.1 or WP_015508020.1. Included by getKEGGModelFromOrganism (using HMMs)
- H2O + NAD+ + 1-Hydroxy-2-naphthaldehyde <-> NADH + H+ + 1-Hydroxy-2-naphthoate in the system. rxn03921 (EC 1.2.1.-), encoded by WP_003948365.1 or WP_003951158.1 or WP_008410350.1 or WP_008409424.1 or WP_008410488.1 or WP_003951987.1 or WP_003947713.1. Included by getKEGGModelFromOrganism (using HMMs)
- NADH + Oxygen + H+ + 1-Hydroxy-2-naphthoate <-> H2O + NAD+ + CO2 + Naphthalene-1,2-diol in the system. 1-hydroxy-2-naphthoate,NADH:oxygen oxidoreductase (2-hydroxylating, decarboxylating) (EC 1.14.13.1, 1.14.13.135), encoded by WP_003951749.1. Included by getKEGGModelFromOrganism (using HMMs)
- NAD+ + Anthracene-cis-1,2-dihydrodiol <-> NADH + H+ + 1,2-Anthracenediol in the system. anthracene cis-1,2-dihydrodiol:NAD+ 1,2-oxidoreductase (EC 1.3.1.29), encoded by WP_003948181.1. Included by getKEGGModelFromOrganism (using HMMs)
- NAD+ + cis-4,5-Dihydroxy-4,5-dihydropyrene <-> NADH + H+ + 4,5-Dihydroxypyrene in the system. cis-4,5-Dihydroxy-4,5-dihydropyrene:NAD+ 4,5-oxidoreductase (EC 1.3.1.29), encoded by WP_003948181.1. Included by getKEGGModelFromOrganism (using HMMs)
- NAD+ + Benzo[a]pyrene-cis-9,10-dihydrodiol <-> NADH + H+ + 9,10-Dihydroxybenzo[a]pyrene in the system. R09183 (EC 1.3.1.29), encoded by WP_003948181.1. Included by getKEGGModelFromOrganism (using HMMs)

Subsystem: Polycyclic aromatic hydrocarbon degradation